One subsystem of SRR9221964.asm1 (Gibbons-Lab/2021_microbiome_course_data), a genome-scale metabolic model of an organism or community that the file does not name: 4 reactions and 4 genes.
The model file names no subsystems; reactions are grouped by the subsystem or pathway that their identifiers have in BiGG, VMH, KEGG or MetaCyc, so a group may be only a fragment of its pathway.

1. Geranylgeranyltranstransferase, EC 2.5.1.81
   Geranylgeranyl diphosphate + Isopentenyl diphosphate -> All trans Pentaprenyl diphosphate + Diphosphate  (cytosol)
   Genes: k141_1484_36 or k141_1844_110 or k141_24_19

2. Trans pentaprenyltranstransferase, EC 2.5.1.-
   Isopentenyl diphosphate + All trans Pentaprenyl diphosphate -> All trans Hexaprenyl diphosphate + Diphosphate  (cytosol)
   Genes: k141_1484_36 or k141_24_19

3. MECDPDH4E
   2-C-methyl-D-erythritol 2,4-cyclodiphosphate + Reduced ferredoxin + H+ <-> Oxidized ferredoxin + 1-hydroxy-2-methyl-2-(E)-butenyl 4-diphosphate + H2O  (cytosol)
   Genes: k141_1110_44

4. 2C-methyl-D-erythritol 2,4 cyclodiphosphate dehydratase
   2-C-methyl-D-erythritol 2,4-cyclodiphosphate + NADPH -> 1-hydroxy-2-methyl-2-(E)-butenyl 4-diphosphate + H2O + NADP+  (cytosol)
   Genes: k141_1110_44

Genes: k141_1484_36, k141_1844_110, k141_24_19, k141_1110_44

Subsystem: Terpenoid backbone biosynthesis